Citric acid cycle in Listeria monocytogenes serotype 7
Subsystem of Listeria_monocytogenes_serotype_7_SLCC_2482 (opencobra/cobratoolbox), a genome-scale metabolic model of Listeria monocytogenes serotype 7. It holds 11 reactions and 7 genes.

1. aconitase, EC 4.2.1.3
   Citrate <=> Isocitrate  (cytosol)
   Genes: 863767.5.peg.1705

2. aconitase (half-reaction B, Isocitrate hydro-lyase), EC 4.2.1.3
   Water + cis-Aconitate <=> Isocitrate  (cytosol)
   Genes: 863767.5.peg.1705

3. isocitrate dehydrogenase (NADP)
   Nicotinamide adenine dinucleotide phosphate + Isocitrate => Nicotinamide adenine dinucleotide phosphate - reduced + carbon dioxide + 2-Oxoglutarate  (cytosol)
   Genes: 863767.5.peg.1628

4. aconitase (half-reaction A, Citrate hydro-lyase), EC 4.2.1.3
   Citrate <=> Water + cis-Aconitate  (cytosol)
   Genes: 863767.5.peg.1705

5. fumarate reductase
   Fumarate + Menaquinol 8 => Menaquinone 8 + Succinate  (cytosol)
   Genes: 863767.5.peg.359

6. fumarate reductase, EC 1.3.99.1
   Fumarate + 2-Demethylmenaquinol 8 => 2-Demethylmenaquinone 8 + Succinate  (cytosol)
   Genes: 863767.5.peg.359

7. fumarate reductase
   Fumarate + Ubiquinol-8 => Succinate + Ubiquinone-8  (cytosol)

8. fumarase, EC 4.2.1.2
   Water + Fumarate <=> (S)-malate(2-)  (cytosol)
   Genes: 863767.5.peg.2294

9. malic enzyme (NAD), EC 1.1.1.38, 1.1.1.39
   Nicotinamide adenine dinucleotide + (S)-malate(2-) => carbon dioxide + Nicotinamide adenine dinucleotide - reduced + pyruvate  (cytosol)
   Genes: 863767.5.peg.1980

10. pyruvate carboxylase, EC 6.4.1.1
   ATP + pyruvate + Bicarbonate => proton + hydrogenphosphate + ADP + Oxaloacetate  (cytosol)
   Genes: 863767.5.peg.1122

11. Oxaloacetate synthase, reversible
   proton + Coenzyme A + Citrate <=> Water + Acetyl-CoA + Oxaloacetate  (cytosol)
   Genes: 863767.5.peg.1629

Genes: 863767.5.peg.1705, 863767.5.peg.359, 863767.5.peg.2294, 863767.5.peg.1628, 863767.5.peg.1980, 863767.5.peg.1629, 863767.5.peg.1122